# Biosynthesis of secondary metabolites - Aeromonas simiae (part 2 of 3)
KEGG pathway asim01110
Organism: Aeromonas simiae (Prokaryotes > Bacteria > other Gammaproteobacteria > Aeromonas)
Derived from the reference map by orthology, which does not show that the pathway is active here.

Leucine biosynthesis, 2-oxoisovalerate => 2-oxoisocaproate (module M00432, complete in this genome):
3) (2R,3S)-3-Isopropylmalate => 4-Methyl-2-oxopentanoate. (2R,3S)-3-Isopropylmalate + NAD+ <=> (2S)-2-Isopropyl-3-oxosuccinate + NADH + H+ (R04426, EC 1.1.1.85). Catalysed by 3-isopropylmalate dehydrogenase: leuB (FE240_01165). Then: 4-Methyl-2-oxopentanoate + CO2 <=> (2S)-2-Isopropyl-3-oxosuccinate (R01652). Non-enzymatic.

Phenylalanine biosynthesis, chorismate => phenylpyruvate => phenylalanine (module M00024, complete in this genome):
1) Chorismate <=> Prephenate (R01715, EC 5.4.99.5). Catalysed by chorismate mutase / prephenate dehydratase: FE240_12700; chorismate mutase / prephenate dehydrogenase: tyrA (FE240_05830).
2) Prephenate <=> Phenylpyruvate. Prephenate <=> Phenylpyruvate + H2O + CO2 (R01373, EC 4.2.1.51). Catalysed by chorismate mutase / prephenate dehydratase: FE240_12700.
3) Phenylpyruvate <=> L-Phenylalanine. L-Phenylalanine + 2-Oxoglutarate <=> Phenylpyruvate + L-Glutamate (R00694, EC 2.6.1.1, 2.6.1.57, 2.6.1.9). Catalysed by aspartate aminotransferase: FE240_06220; histidinol-phosphate aminotransferase: hisC; aromatic-amino-acid transaminase: FE240_16210.

Cysteine biosynthesis, serine => cysteine (module M00021, complete in this genome):
1) L-Serine <=> O-Acetyl-L-serine. L-Serine + Acetyl-CoA <=> O-Acetyl-L-serine + CoA (R00586, EC 2.3.1.30). Catalysed by serine O-acetyltransferase: cysE (FE240_18880).
2) O-Acetyl-L-serine + Hydrogen sulfide <=> L-Cysteine. O-Acetyl-L-serine + Hydrogen sulfide <=> L-Cysteine + Acetate (R00897, EC 2.5.1.47). Catalysed by cysteine synthase: cysK (FE240_04070).

C5 isoprenoid biosynthesis, non-mevalonate pathway (module M00096, partly present):
1) D-Glyceraldehyde 3-phosphate + Pyruvate <=> 1-Deoxy-D-xylulose 5-phosphate. Pyruvate + D-Glyceraldehyde 3-phosphate <=> 1-Deoxy-D-xylulose 5-phosphate + CO2 (R05636, EC 2.2.1.7). Catalysed by 1-deoxy-D-xylulose-5-phosphate synthase: FE240_02835.
2) 1-Deoxy-D-xylulose 5-phosphate <=> 2-C-Methyl-D-erythritol 4-phosphate. 2-C-Methyl-D-erythritol 4-phosphate + NADP+ <=> 1-Deoxy-D-xylulose 5-phosphate + NADPH + H+ (R05688, EC 1.1.1.267). Catalysed by 1-deoxy-D-xylulose-5-phosphate reductoisomerase: ispC (FE240_11695).
3) 2-C-Methyl-D-erythritol 4-phosphate <=> 4-(Cytidine 5'-diphospho)-2-C-methyl-D-erythritol. 2-C-Methyl-D-erythritol 4-phosphate + CTP <=> 4-(Cytidine 5'-diphospho)-2-C-methyl-D-erythritol + Diphosphate (R05633, EC 2.7.7.60). Catalysed by 2-C-methyl-D-erythritol 4-phosphate cytidylyltransferase: ispD (FE240_13845).
4) 4-(Cytidine 5'-diphospho)-2-C-methyl-D-erythritol <=> 2-Phospho-4-(cytidine 5'-diphospho)-2-C-methyl-D-erythritol. 4-(Cytidine 5'-diphospho)-2-C-methyl-D-erythritol + ATP <=> 2-Phospho-4-(cytidine 5'-diphospho)-2-C-methyl-D-erythritol + ADP (R05634, EC 2.7.1.148). Catalysed by 4-diphosphocytidyl-2-C-methyl-D-erythritol kinase: ispE (FE240_13895).
5) 2-Phospho-4-(cytidine 5'-diphospho)-2-C-methyl-D-erythritol <=> 2-C-Methyl-D-erythritol 2,4-cyclodiphosphate. 2-Phospho-4-(cytidine 5'-diphospho)-2-C-methyl-D-erythritol <=> 2-C-Methyl-D-erythritol 2,4-cyclodiphosphate + CMP (R05637, EC 4.6.1.12). Catalysed by 2-C-methyl-D-erythritol 2,4-cyclodiphosphate synthase: ispF (FE240_13840).
6) 2-C-Methyl-D-erythritol 2,4-cyclodiphosphate <=> 1-Hydroxy-2-methyl-2-butenyl 4-diphosphate. 2-C-Methyl-D-erythritol 2,4-cyclodiphosphate + 2 Reduced ferredoxin <=> 1-Hydroxy-2-methyl-2-butenyl 4-diphosphate + H2O + 2 Oxidized ferredoxin (R08689, EC 1.17.7.1). Catalysed by (E)-4-hydroxy-3-methylbut-2-enyl-diphosphate synthase: ispG (FE240_05390). Alternatively: 1-Hydroxy-2-methyl-2-butenyl 4-diphosphate + H2O + Oxidized flavodoxin <=> 2-C-Methyl-D-erythritol 2,4-cyclodiphosphate + Reduced flavodoxin (R10859, EC 1.17.7.3). Catalysed by (E)-4-hydroxy-3-methylbut-2-enyl-diphosphate synthase: ispG.
7) 1-Hydroxy-2-methyl-2-butenyl 4-diphosphate <=> Isopentenyl diphosphate. 1-Hydroxy-2-methyl-2-butenyl 4-diphosphate + 2 Reduced ferredoxin + 2 H+ <=> Isopentenyl diphosphate + 2 Oxidized ferredoxin + H2O (R05884, EC 1.17.7.4). Catalysed by 4-hydroxy-3-methylbut-2-en-1-yl diphosphate reductase: ispH (FE240_15950).
8) Isopentenyl diphosphate <=> Dimethylallyl diphosphate. Reaction R01123. No gene is listed for this step.

Lysine biosynthesis, DAP aminotransferase pathway, aspartate => lysine (module M00527, partly present):
1) L-Aspartate <=> 4-Phospho-L-aspartate. Reaction R00480 (lysC, FE240_14640, thrA, FE240_17290), as in step 1 of module M00018.
2) 4-Phospho-L-aspartate <=> L-Aspartate 4-semialdehyde. Reaction R02291 (asd, FE240_07755), as in step 2 of module M00018.
3) L-Aspartate 4-semialdehyde <=> (2S,4S)-4-Hydroxy-2,3,4,5-tetrahydrodipicolinate. L-Aspartate 4-semialdehyde + Pyruvate <=> (2S,4S)-4-Hydroxy-2,3,4,5-tetrahydrodipicolinate + H2O (R10147, EC 4.3.3.7). Catalysed by 4-hydroxy-tetrahydrodipicolinate synthase: FE240_01785, dapA (FE240_02820).
4) (2S,4S)-4-Hydroxy-2,3,4,5-tetrahydrodipicolinate <=> 2,3,4,5-Tetrahydrodipicolinate. 2,3,4,5-Tetrahydrodipicolinate + NAD+ + H2O <=> (2S,4S)-4-Hydroxy-2,3,4,5-tetrahydrodipicolinate + NADH + H+ (R04198, EC 1.17.1.8). Catalysed by 4-hydroxy-tetrahydrodipicolinate reductase: dapB (FE240_11245). Alternatively: 2,3,4,5-Tetrahydrodipicolinate + NADP+ + H2O <=> (2S,4S)-4-Hydroxy-2,3,4,5-tetrahydrodipicolinate + NADPH + H+ (R04199, EC 1.17.1.8). Catalysed by 4-hydroxy-tetrahydrodipicolinate reductase: dapB.
5) 2,3,4,5-Tetrahydrodipicolinate <=> LL-2,6-Diaminoheptanedioate. Reaction R07613. No gene is listed for this step.
6) LL-2,6-Diaminoheptanedioate <=> meso-2,6-Diaminoheptanedioate (R02735, EC 5.1.1.7). Catalysed by diaminopimelate epimerase: dapF (FE240_00160).
7) meso-2,6-Diaminoheptanedioate <=> L-Lysine. meso-2,6-Diaminoheptanedioate <=> L-Lysine + CO2 (R00451, EC 4.1.1.20). Catalysed by diaminopimelate decarboxylase: lysA (FE240_00155).

Pantothenate biosynthesis, valine/L-aspartate => pantothenate (module M00119, partly present):
1) L-Valine <=> 3-Methyl-2-oxobutanoic acid. Reaction R01214 (FE240_00020), as in step 5 of module M00019.
2) 3-Methyl-2-oxobutanoic acid <=> 2-Dehydropantoate. 5,10-Methylenetetrahydrofolate + 3-Methyl-2-oxobutanoic acid + H2O <=> Tetrahydrofolate + 2-Dehydropantoate (R01226, EC 2.1.2.11). Catalysed by 3-methyl-2-oxobutanoate hydroxymethyltransferase: panB (FE240_04705).
3) 2-Dehydropantoate <=> (R)-Pantoate. (R)-Pantoate + NADP+ <=> 2-Dehydropantoate + NADPH + H+ (R02472, EC 1.1.1.169). Catalysed by 2-dehydropantoate 2-reductase: FE240_12435.
4) New starting compound: L-Aspartate <=> beta-Alanine. L-Aspartate <=> beta-Alanine + CO2 (R00489, EC 4.1.1.15). Catalysed by glutamate decarboxylase: FE240_02700.
5) (R)-Pantoate + beta-Alanine <=> Pantothenate. ATP + (R)-Pantoate + beta-Alanine <=> AMP + Diphosphate + Pantothenate (R02473, EC 6.3.2.1). Catalysed by pantoate--beta-alanine ligase: panC (FE240_04700).

Ornithine-ammonia cycle (module M00978, partly present):
1) Ammonia <=> L-Glutamine. ATP + L-Glutamate + Ammonia <=> ADP + Orthophosphate + L-Glutamine (R00253, EC 6.3.1.2). Catalysed by glutamine synthetase: FE240_00195, FE240_18215.
2) L-Glutamine <=> Carbamoyl phosphate. 2 ATP + L-Glutamine + HCO3- + H2O <=> 2 ADP + Orthophosphate + L-Glutamate + Carbamoyl phosphate (R00575, EC 6.3.5.5). Catalysed by carbamoyl-phosphate synthase large subunit: carB (FE240_11235); carbamoyl-phosphate synthase small subunit: carA (FE240_11240).
3) Carbamoyl phosphate <=> L-Citrulline. Carbamoyl phosphate + L-Ornithine <=> Orthophosphate + L-Citrulline (R01398, EC 2.1.3.3). Catalysed by ornithine carbamoyltransferase: FE240_17220, argF (FE240_18505).
4) L-Citrulline <=> N-(L-Arginino)succinate. ATP + L-Citrulline + L-Aspartate <=> AMP + Diphosphate + N-(L-Arginino)succinate (R01954, EC 6.3.4.5). Catalysed by argininosuccinate synthase: FE240_17215.
5) N-(L-Arginino)succinate <=> L-Arginine. N-(L-Arginino)succinate <=> Fumarate + L-Arginine (R01086, EC 4.3.2.1). Catalysed by argininosuccinate lyase: argH (FE240_17210).
6) L-Arginine <=> CO2 + Ammonia. Reaction R13308. No gene is listed for this step.

Trehalose biosynthesis, D-glucose-1P => trehalose (module M00565, partly present):
1) D-Glucose 1-phosphate <=> ADP-glucose. ATP + D-Glucose 1-phosphate <=> Diphosphate + ADP-glucose (R00948, EC 2.7.7.27). Catalysed by glucose-1-phosphate adenylyltransferase: glgC (FE240_01775), glgC (FE240_07300).
2) ADP-glucose <=> Amylose. ADP-glucose + Amylose <=> ADP + Amylose (R02421, EC 2.4.1.21). Catalysed by starch synthase: glgA (FE240_01770).
3) Amylose <=> Starch (R02110, EC 2.4.1.18). Catalysed by 1,4-alpha-glucan branching enzyme: glgB (FE240_03705).
4) Starch <=> Maltodextrin. Starch + n H2O <=> (n+1) Maltodextrin (R11261, EC 3.2.1.68). Catalysed by isoamylase: glgX (FE240_03710).
5) Maltodextrin <=> 1-alpha-D-[(1->4)-alpha-D-Glucosyl](n-1)-alpha-D-glucopyranoside. Reaction R01824. No gene is listed for this step.
6) 1-alpha-D-[(1->4)-alpha-D-Glucosyl](n-1)-alpha-D-glucopyranoside <=> alpha,alpha-Trehalose. Reaction R11256. No gene is listed for this step.

dTDP-L-Rha biosynthesis, Glc-1P => dTDP-L-Rha (module M00793, partly present):
1) D-Glucose 1-phosphate <=> dTDP-glucose. Reaction R02328. No gene is listed for this step.
2) dTDP-glucose <=> dTDP-4-oxo-6-deoxy-D-glucose. dTDP-glucose <=> dTDP-4-oxo-6-deoxy-D-glucose + H2O (R06513, EC 4.2.1.46). Catalysed by dTDP-glucose 4,6-dehydratase: rfbB (FE240_10100).
3) dTDP-4-oxo-6-deoxy-D-glucose <=> dTDP-4-dehydro-beta-L-rhamnose (R06514, EC 5.1.3.13). Catalysed by dTDP-4-dehydrorhamnose 3,5-epimerase: rfbC (FE240_10010).
4) dTDP-4-dehydro-beta-L-rhamnose <=> dTDP-L-rhamnose. dTDP-L-rhamnose + NADP+ <=> dTDP-4-dehydro-beta-L-rhamnose + NADPH + H+ (R02777, EC 1.1.1.133). Catalysed by dTDP-4-dehydrorhamnose reductase: rfbD (FE240_10015).

C10-C20 isoprenoid biosynthesis, bacteria (module M00364, partly present):
1) Dimethylallyl diphosphate + Isopentenyl diphosphate <=> Geranyl diphosphate. Dimethylallyl diphosphate + Isopentenyl diphosphate <=> Diphosphate + Geranyl diphosphate (R01658, EC 2.5.1.1). Catalysed by farnesyl diphosphate synthase: ispA (FE240_02840).
2) Geranyl diphosphate + Isopentenyl diphosphate <=> trans,trans-Farnesyl diphosphate. Geranyl diphosphate + Isopentenyl diphosphate <=> Diphosphate + trans,trans-Farnesyl diphosphate (R02003, EC 2.5.1.10). Catalysed by farnesyl diphosphate synthase: ispA.
3) trans,trans-Farnesyl diphosphate + Isopentenyl diphosphate <=> Geranylgeranyl diphosphate. Reaction R02061. No gene is listed for this step.

Further reactions:
  3-Oxo-OPC8-CoA <=> OPC6-CoA. OPC6-CoA + Acetyl-CoA <=> CoA + 3-Oxo-OPC8-CoA (R07891, EC 2.3.1.16). Catalysed by acetyl-CoA acyltransferase: fadI (FE240_07245), fadA (FE240_18430).
  3-Oxo-OPC6-CoA <=> OPC4-CoA. OPC4-CoA + Acetyl-CoA <=> CoA + 3-Oxo-OPC6-CoA (R07895, EC 2.3.1.16). Catalysed by acetyl-CoA acyltransferase: fadI, fadA.
  3-Oxo-OPC4-CoA <=> (+)-7-Isojasmonic acid CoA. (+)-7-Isojasmonic acid CoA + Acetyl-CoA <=> CoA + 3-Oxo-OPC4-CoA (R07899, EC 2.3.1.16). Catalysed by acetyl-CoA acyltransferase: fadI, fadA.
  Acetyl-CoA <=> Acetoacetyl-CoA. 2 Acetyl-CoA <=> CoA + Acetoacetyl-CoA (R00238, EC 2.3.1.16, 2.3.1.9). Catalysed by acetyl-CoA C-acetyltransferase: FE240_08445; acetyl-CoA acyltransferase: fadI, fadA.
  trans-Anhydromevalonate 5-phosphate <=> Isopentenyl phosphate. trans-Anhydromevalonate 5-phosphate <=> Isopentenyl phosphate + CO2 (R12895, EC 4.1.1.126). Catalysed by flavin prenyltransferase: FE240_04675.
  (5S,6S)-6-Amino-5-hydroxycyclohexa-1,3-diene-1-carboxylate <=> (1R,6S)-6-Amino-5-oxocyclohex-2-ene-1-carboxylate (R09707, EC 5.3.3.17). Catalysed by trans-2,3-dihydro-3-hydroxyanthranilate isomerase: FE240_00810.
  2-Phosphoglycolate <=> Glycolate. 2-Phosphoglycolate + H2O <=> Glycolate + Orthophosphate (R01334, EC 3.1.3.18). Catalysed by phosphoglycolate phosphatase: FE240_02325, FE240_08125.
  Glyoxylate + L-Glutamate <=> 2-Oxoglutarate + Glycine. Glycine + 2-Oxoglutarate <=> Glyoxylate + L-Glutamate (R00372, EC 2.6.1.-). Catalysed by 2-aminoadipate transaminase: FE240_01205.
  Glycine <=> L-Serine. 5,10-Methylenetetrahydrofolate + Glycine + H2O <=> Tetrahydrofolate + L-Serine (R00945, EC 2.1.2.1). Catalysed by glycine hydroxymethyltransferase: FE240_04175.
  Hydroxypyruvate <=> D-Glycerate. D-Glycerate + NAD+ <=> Hydroxypyruvate + NADH + H+ (R01388, EC 1.1.1.29). Catalysed by glycerate dehydrogenase: FE240_01480.
  Glycine <=> Ammonia. Glycine + Tetrahydrofolate + NAD+ <=> 5,10-Methylenetetrahydrofolate + Ammonia + CO2 + NADH + H+ (R01221, EC 1.4.1.27). Catalysed by glycine cleavage system P protein (glycine dehydrogenase): gcvP (FE240_10105); dihydrolipoyl dehydrogenase: lpdA (FE240_14110); glycine cleavage system T protein (aminomethyltransferase): gcvT (FE240_10115); glycine cleavage system H protein: gcvH (FE240_10110).
  D-Fructose 6-phosphate <=> D-Mannose 6-phosphate. D-Mannose 6-phosphate <=> D-Fructose 6-phosphate (R00772, EC 5.3.1.8). Catalysed by mannose-6-phosphate isomerase: manA (FE240_04335).
  D-Mannose 6-phosphate <=> D-Mannose 1-phosphate (R01818, EC 5.4.2.8). Catalysed by phosphomannomutase: FE240_12835.
  D-Mannose 1-phosphate <=> GDP-mannose. GTP + D-Mannose 1-phosphate <=> Diphosphate + GDP-mannose (R00885, EC 2.7.7.13). Catalysed by mannose-1-phosphate guanylyltransferase: FE240_12840.
  Anthraniloyl-CoA <=> 2-Methylquinolin-4-ol. Anthraniloyl-CoA + 2 Malonyl-CoA <=> 2-Methylquinolin-4-ol + 3 CO2 + 3 CoA (R12049, EC 2.3.1.-). Catalysed by acyl carrier protein: acpP (FE240_08165).
  Indoleglycerol phosphate <=> Indole. Indoleglycerol phosphate <=> Indole + D-Glyceraldehyde 3-phosphate (R02340, EC 4.2.1.20). Catalysed by tryptophan synthase alpha chain: trpA; tryptophan synthase beta chain: trpB.
  L-Methionine <=> S-Adenosyl-L-methionine. Orthophosphate + Diphosphate + S-Adenosyl-L-methionine <=> ATP + L-Methionine + H2O (R00177, EC 2.5.1.6). Catalysed by S-adenosylmethionine synthetase: FE240_13355.
  Prephenate <=> L-Arogenate. Oxaloacetate + L-Arogenate <=> L-Aspartate + Prephenate (R01731, EC 2.6.1.57). Catalysed by aromatic-amino-acid transaminase: FE240_16210.
  L-Arogenate <=> L-Phenylalanine. L-Arogenate <=> L-Phenylalanine + H2O + CO2 (R00691, EC 4.2.1.51). Catalysed by chorismate mutase / prephenate dehydratase: FE240_12700.
  L-Lysine <=> Cadaverine. L-Lysine <=> Cadaverine + CO2 (R00462, EC 4.1.1.18). Catalysed by lysine decarboxylase: cadA (FE240_11630).
  L-Glutamate + L-Cysteine => gamma-L-Glutamyl-L-cysteine. ATP + L-Glutamate + L-Cysteine <=> ADP + Orthophosphate + gamma-L-Glutamyl-L-cysteine (R00894, EC 6.3.2.2). Catalysed by glutamate---cysteine ligase: FE240_01945.
  trans,trans-Farnesyl diphosphate <=> di-trans,poly-cis-Undecaprenyl diphosphate. trans,trans-Farnesyl diphosphate + 8 Isopentenyl diphosphate <=> di-trans,poly-cis-Undecaprenyl diphosphate + 8 Diphosphate (R06447, EC 2.5.1.31). Catalysed by undecaprenyl diphosphate synthase: uppS (FE240_11705).
  trans,trans-Farnesyl diphosphate <=> all-trans-Octaprenyl diphosphate. trans,trans-Farnesyl diphosphate + 5 Isopentenyl diphosphate <=> all-trans-Octaprenyl diphosphate + 5 Diphosphate (R09248, EC 2.5.1.90). Catalysed by octaprenyl-diphosphate synthase: ispB (FE240_01400).
  Acyl-carrier protein + Malonyl-CoA <=> Malonyl-[acyl-carrier protein]. Malonyl-CoA + Acyl-carrier protein <=> CoA + Malonyl-[acyl-carrier protein] (R01626, EC 2.3.1.39). Catalysed by [acyl-carrier-protein] S-malonyltransferase: fabD (FE240_08155).
  Acetyl-CoA <=> Malonyl-CoA. ATP + Acetyl-CoA + HCO3- <=> ADP + Orthophosphate + Malonyl-CoA (R00742, EC 6.4.1.2). Catalysed by acetyl-CoA carboxylase, biotin carboxylase subunit: accC (FE240_04740); acetyl-CoA carboxylase carboxyl transferase subunit alpha: accA (FE240_11645); acetyl-CoA carboxylase carboxyl transferase subunit beta: FE240_07770; acetyl-CoA carboxylase biotin carboxyl carrier protein: FE240_04745.
  Acetate <=> Acetyl-CoA. ATP + Acetate + CoA <=> AMP + Diphosphate + Acetyl-CoA (R00235, EC 6.2.1.1). Catalysed by acetyl-CoA synthetase: acs (FE240_04140).
  Propanoyl-CoA + Acetyl-CoA <=> 2-Methylacetoacetyl-CoA. Propanoyl-CoA + Acetyl-CoA <=> CoA + 2-Methylacetoacetyl-CoA (R00927, EC 2.3.1.16). Catalysed by acetyl-CoA acyltransferase: fadI, fadA.
  cis-beta-D-Glucosyl-2-hydroxycinnamate <=> cis-2-Hydroxycinnamate. cis-beta-D-Glucosyl-2-hydroxycinnamate + H2O <=> cis-2-Hydroxycinnamate + D-Glucose (R04998, EC 3.2.1.21). Catalysed by beta-glucosidase: FE240_04870.
  Malonyl-CoA <=> Dodecanoyl-[acyl-carrier protein]. Malonyl-CoA + Acetyl-CoA <=> Dodecanoyl-[acyl-carrier protein] (R11671). Catalysed by 3-oxoacyl-[acyl-carrier protein] reductase: FE240_06875, fabG (FE240_08160); [acyl-carrier-protein] S-malonyltransferase: fabD.
  L-Aspartate <=> Oxaloacetate. L-Aspartate + 2-Oxoglutarate <=> Oxaloacetate + L-Glutamate (R00355, EC 2.6.1.1). Catalysed by aspartate aminotransferase: FE240_06220.
  Oxaloacetate <=> Phosphoenolpyruvate. ATP + Oxaloacetate <=> ADP + Phosphoenolpyruvate + CO2 (R00341, EC 4.1.1.49). Catalysed by phosphoenolpyruvate carboxykinase (ATP): pckA (FE240_00450).
  Phosphoenolpyruvate + Glycerone <=> Pyruvate + Glycerone phosphate (R01012, EC 2.7.1.121). Catalysed by phosphoenolpyruvate---glycerone phosphotransferase subunit DhaK: dhaK (FE240_15400).
  Pyruvate <=> Phosphoenolpyruvate. ATP + Pyruvate + H2O <=> AMP + Phosphoenolpyruvate + Orthophosphate (R00199, EC 2.7.9.2). Catalysed by pyruvate, water dikinase: ppsA (FE240_07365).
  Pyruvate <=> Phosphoenolpyruvate. ATP + Pyruvate <=> ADP + Phosphoenolpyruvate (R00200, EC 2.7.1.40). Catalysed by pyruvate kinase: pyk (FE240_06320), pykF (FE240_11960).
  Pyruvate <=> Acetyl-CoA. Pyruvate + CoA + NAD+ <=> Acetyl-CoA + CO2 + NADH + H+ (R00209, EC 1.2.1.104). Catalysed by pyruvate dehydrogenase E1 component: aceE (FE240_14120); dihydrolipoyl dehydrogenase: lpdA; pyruvate dehydrogenase E2 component (dihydrolipoyllysine-residue acetyltransferase): aceF (FE240_14115).
  Pyruvate <=> Acetyl-CoA. 2 Reduced ferredoxin + Acetyl-CoA + CO2 + 2 H+ <=> 2 Oxidized ferredoxin + Pyruvate + CoA (R01196, EC 1.2.7.1). Catalysed by pyruvate-ferredoxin/flavodoxin oxidoreductase: nifJ (FE240_12150).
  4-Coumarate <=> 4-Hydroxystyrene. 4-Coumarate <=> 4-Hydroxystyrene + CO2 (R02952, EC 4.1.1.102). Catalysed by flavin prenyltransferase: FE240_04675.
  Sinapyl alcohol <=> Syringyl lignin (R03919, EC 1.11.1.21). Catalysed by catalase-peroxidase: katG (FE240_15290).
  L-Tyrosine <=> 3-(4-Hydroxyphenyl)pyruvate. L-Tyrosine + 2-Oxoglutarate <=> 3-(4-Hydroxyphenyl)pyruvate + L-Glutamate (R00734, EC 2.6.1.1, 2.6.1.57, 2.6.1.9). Catalysed by aspartate aminotransferase: FE240_06220; histidinol-phosphate aminotransferase: hisC; aromatic-amino-acid transaminase: FE240_16210.
  Coniferyl alcohol <=> Guaiacyl lignin (R02596, EC 1.11.1.21). Catalysed by catalase-peroxidase: katG.
  4-Coumaryl alcohol <=> p-Hydroxyphenyl lignin (R04007, EC 1.11.1.21). Catalysed by catalase-peroxidase: katG.
  Dimethylallyl diphosphate <=> tRNA containing 6-isopentenyladenosine. Dimethylallyl diphosphate + tRNA adenine <=> Diphosphate + tRNA containing 6-isopentenyladenosine (R01122, EC 2.5.1.75). Catalysed by tRNA dimethylallyltransferase: miaA (FE240_01370).
  Dimethylallyl diphosphate <=> 1-Hydroxy-2-methyl-2-butenyl 4-diphosphate. Dimethylallyl diphosphate + 2 Oxidized ferredoxin + H2O <=> 1-Hydroxy-2-methyl-2-butenyl 4-diphosphate + 2 Reduced ferredoxin + 2 H+ (R08210, EC 1.17.7.4). Catalysed by 4-hydroxy-3-methylbut-2-en-1-yl diphosphate reductase: ispH.
  Menaquinone <=> Menaquinol. Menaquinone + H+ + NADH <=> Menaquinol + NAD+ (R02964, EC 1.6.5.2). Catalysed by NAD(P)H dehydrogenase (quinone): FE240_09730; NAD(P)H dehydrogenase (quinone): FE240_07025.
  Phylloquinol <=> Phylloquinone. Phylloquinone + NADH + H+ <=> Phylloquinol + NAD+ (R03816, EC 1.6.5.2). Catalysed by NAD(P)H dehydrogenase (quinone): FE240_09730; NAD(P)H dehydrogenase (quinone): FE240_07025.
  L-Valine <=> 3-Methyl-2-oxobutanoic acid. L-Valine + Pyruvate <=> 3-Methyl-2-oxobutanoic acid + L-Alanine (R01215, EC 2.6.1.66). Catalysed by valine--pyruvate aminotransferase: FE240_17620; alanine-synthesizing transaminase: FE240_05435.
  2-Oxoglutarate <=> Succinyl-CoA. 2-Oxoglutarate + CoA + NAD+ <=> Succinyl-CoA + CO2 + NADH + H+ (R08549, EC 1.2.1.105). Catalysed by 2-oxoglutarate dehydrogenase E1 component: sucA (FE240_07085); dihydrolipoyl dehydrogenase: lpdA; 2-oxoglutarate dehydrogenase E2 component (dihydrolipoamide succinyltransferase): odhB (FE240_07090).
  L-Glutamate <=> 2-Oxoglutarate. 2 L-Glutamate + NADP+ <=> L-Glutamine + 2-Oxoglutarate + NADPH + H+ (R00114, EC 1.4.1.13). Catalysed by glutamate synthase (NADPH) large chain: gltB (FE240_10825); glutamate synthase (NADPH) small chain: FE240_10830.
  L-Glutamate <=> L-Glutamyl 5-phosphate. ATP + L-Glutamate <=> ADP + L-Glutamyl 5-phosphate (R00239, EC 2.7.2.11). Catalysed by glutamate 5-kinase: proB (FE240_03320).
  L-Glutamate <=> N-Acetyl-L-glutamate. Acetyl-CoA + L-Glutamate <=> CoA + N-Acetyl-L-glutamate (R00259, EC 2.3.1.1). Catalysed by amino-acid N-acetyltransferase: FE240_06445.
  N-Acetyl-L-glutamate <=> N-Acetyl-L-glutamate 5-phosphate. ATP + N-Acetyl-L-glutamate <=> ADP + N-Acetyl-L-glutamate 5-phosphate (R02649, EC 2.7.2.8). Catalysed by acetylglutamate kinase: argB (FE240_17225).
  Uroporphyrinogen I <=> Coproporphyrinogen I. Uroporphyrinogen I <=> Coproporphyrinogen I + 4 CO2 (R04972, EC 4.1.1.37). Catalysed by uroporphyrinogen decarboxylase: hemE.
  Heme <=> Heme O. Heme + H2O + trans,trans-Farnesyl diphosphate <=> Heme O + Diphosphate (R07411, EC 2.5.1.141). Catalysed by heme o synthase: cyoE (FE240_12805).
  Heme <=> Biliverdin-IX-delta. Heme + 3 Reduced acceptor + 3 Oxygen <=> Biliverdin-IX-delta + CO + Fe2+ + 3 Acceptor + 3 H2O (R11816, EC 1.14.99.58). Catalysed by heme oxygenase (biliverdin-IX-beta and delta-forming): hutZ (FE240_03440).
  3-Phospho-D-glycerate <=> 3-Phospho-D-glyceroyl phosphate. ATP + 3-Phospho-D-glycerate <=> ADP + 3-Phospho-D-glyceroyl phosphate (R01512, EC 2.7.2.3). Catalysed by phosphoglycerate kinase: FE240_13135.
  3-Phospho-D-glycerate <=> 3-Phosphonooxypyruvate. 3-Phospho-D-glycerate + NAD+ <=> 3-Phosphonooxypyruvate + NADH + H+ (R01513, EC 1.1.1.95). Catalysed by D-3-phosphoglycerate dehydrogenase / 2-oxoglutarate reductase: serA (FE240_11265).
  L-Serine <=> Pyruvate. L-Serine <=> Pyruvate + Ammonia (R00220, EC 4.3.1.17, 4.3.1.19). Catalysed by L-serine dehydratase: FE240_07110, FE240_07115; threonine dehydratase: ilvA (FE240_00010).
  L-Serine <=> O-Phospho-L-serine. O-Phospho-L-serine + H2O <=> L-Serine + Orthophosphate (R00582, EC 3.1.3.3). Catalysed by phosphoserine phosphatase: serB (FE240_01710).
  O-Phospho-L-serine <=> 3-Phosphonooxypyruvate. O-Phospho-L-serine + 2-Oxoglutarate <=> 3-Phosphonooxypyruvate + L-Glutamate (R04173, EC 2.6.1.52). Catalysed by phosphoserine aminotransferase: serC (FE240_09150).
  L-Cystathionine <=> L-Homocysteine. L-Cystathionine + H2O <=> L-Homocysteine + Ammonia + Pyruvate (R01286, EC 4.4.1.13). Catalysed by cysteine-S-conjugate beta-lyase: FE240_11005.
  L-Homocysteine <=> L-Methionine. 5-Methyltetrahydrofolate + L-Homocysteine <=> Tetrahydrofolate + L-Methionine (R00946, EC 2.1.1.13). Catalysed by 5-methyltetrahydrofolate--homocysteine methyltransferase: metH (FE240_16370).
  2-(2'-Methylthio)ethylmalic acid <=> 3-(2'-Methylthio)ethylmalic acid (R08620, EC 4.2.1.170). Catalysed by 3-isopropylmalate/(R)-2-methylmalate dehydratase large subunit: leuC.
  2-Oxo-5-methylthiopentanoic acid <=> Homomethionine. 2-Oxo-5-methylthiopentanoic acid + L-Amino acid <=> Homomethionine + 2-Oxo acid (R08622, EC 2.6.1.-). Catalysed by branched-chain amino acid aminotransferase: FE240_00020.
  L-Homocysteine <=> L-Methionine. 5-Methyltetrahydropteroyltri-L-glutamate + L-Homocysteine <=> Tetrahydropteroyltri-L-glutamate + L-Methionine (R04405, EC 2.1.1.14). Catalysed by 5-methyltetrahydropteroyltriglutamate--homocysteine methyltransferase: metE (FE240_07290).
  D-Glycerate <=> 2-Phospho-D-glycerate. D-Glycerate + ATP <=> 2-Phospho-D-glycerate + ADP (R08572, EC 2.7.1.165). Catalysed by glycerate 2-kinase: FE240_15430.
  2-Phospho-D-glycerate <=> Phosphoenolpyruvate. 2-Phospho-D-glycerate <=> Phosphoenolpyruvate + H2O (R00658, EC 4.2.1.11). Catalysed by enolase 1/2/3: FE240_13465.
  2-Phospho-D-glycerate <=> 3-Phospho-D-glycerate (R01518, EC 5.4.2.12). Catalysed by 2,3-bisphosphoglycerate-independent phosphoglycerate mutase: gpmM (FE240_00625).
  Ammonia <=> Carbamoyl phosphate. ATP + Ammonia + HCO3- <=> ADP + Carbamoyl phosphate + H2O (R00150, EC 2.7.2.2). Catalysed by carbamate kinase: arcC (FE240_18500).
  Ammonia <=> L-Glutamine. L-Glutamine + H2O <=> L-Glutamate + Ammonia (R00256, EC 3.5.1.2, 6.3.5.5). Catalysed by glutaminase: glsB (FE240_01225); carbamoyl-phosphate synthase large subunit: carB; carbamoyl-phosphate synthase small subunit: carA.
  L-Proline <=> (S)-1-Pyrroline-5-carboxylate. L-Proline + NAD+ <=> (S)-1-Pyrroline-5-carboxylate + NADH + H+ (R01248, EC 1.5.1.2). Catalysed by pyrroline-5-carboxylate reductase: proC (FE240_07565).
  L-Proline <=> (S)-1-Pyrroline-5-carboxylate. L-Proline + NADP+ <=> (S)-1-Pyrroline-5-carboxylate + NADPH + H+ (R01251, EC 1.5.1.2). Catalysed by pyrroline-5-carboxylate reductase: proC.
  L-Proline <=> (S)-1-Pyrroline-5-carboxylate. L-Proline + Quinone <=> (S)-1-Pyrroline-5-carboxylate + Hydroquinone (R01253, EC 1.5.5.2). Catalysed by RHH-type transcriptional regulator, proline utilization regulon repressor / proline dehydrogenase / delta 1-pyrroline-5-carboxylate dehydrogenase: putA (FE240_15255).
  ATP + Glycerol <=> ADP + sn-Glycerol 3-phosphate (R00847, EC 2.7.1.30). Catalysed by glycerol kinase: glpK (FE240_05805).
  CDP-diacylglycerol <=> Phosphatidylserine. CDP-diacylglycerol + L-Serine <=> CMP + Phosphatidylserine (R01800, EC 2.7.8.8). Catalysed by CDP-diacylglycerol---serine O-phosphatidyltransferase: pssA (FE240_00665).
